Cardiolipin Biosynthesis CL(13:0/i-13:0/i-16:0/i-18:0) (SMP0271703)

Organism: Mus musculus
Category: Metabolite Pathway / Metabolic

Summary:
Cardiolipin (CL) is an important component of the inner mitochondrial membrane where it constitutes about 20% of the total lipid composition. It is essential for the optimal function of numerous enzymes that are involved in mitochondrial energy metabolism (Wikipedia). Cardiolipin biosynthesis occurs mainly in the mitochondria, but there also exists an alternative synthesis route for CDP-diacylglycerol that takes place in the endoplasmic reticulum. This second route may supplement this pathway. All membrane-localized enzymes are coloured dark green in the image. First, dihydroxyacetone phosphate (or glycerone phosphate) from glycolysis is used by the cytosolic enzyme glycerol-3-phosphate dehydrogenase [NAD(+)] to synthesize sn-glycerol 3-phosphate. Second, the mitochondrial outer membrane enzyme glycerol-3-phosphate acyltransferase esterifies an acyl-group to the sn-1 position of sn-glycerol 3-phosphate to form 1-acyl-sn-glycerol 3-phosphate (lysophosphatidic acid or LPA). Third, the enzyme 1-acyl-sn-glycerol-3-phosphate acyltransferase converts LPA into phosphatidic acid (PA or 1,2-diacyl-sn-glycerol 3-phosphate) by esterifying an acyl-group to the sn-2 position of the glycerol backbone. PA is then transferred to the inner mitochondrial membrane to continue cardiolipin synthesis. Fourth, magnesium-dependent phosphatidate cytidylyltransferase catalyzes the conversion of PA into CDP-diacylglycerol. Fifth, CDP-diacylglycerol--glycerol-3-phosphate 3-phosphatidyltransferase synthesizes phosphatidylglycerophosphate (PGP). Sixth, phosphatidylglycerophosphatase and protein-tyrosine phosphatase dephosphorylates PGP to form phosphatidylglycerol (PG). Last, cardiolipin synthase catalyzes the synthesis of cardiolipin by transferring a phosphatidyl group from a second CDP-diacylglycerol to PG. It requires a divalent metal cation cofactor.

Reactions among these elements:
1. Dihydroxyacetone phosphate + NADH => Glycerol 3-phosphate + NAD; enzyme: Glycerol-3-phosphate dehydrogenase [NAD(+)], cytoplasmic (Gpd1)

Proteins:
Glycerol-3-phosphate dehydrogenase [NAD(+)], cytoplasmic (Gpd1, P13707); Glycerol-3-phosphate dehydrogenase [NAD(+)], cytoplasmic (Gpd1, Q5DTS5); 1-Acyl-sn-glycerol-3-phosphate acyltransferase epsilon (Agpat5, Q9D1E8); 1-acyl-sn-glycerol-3-phosphate acyltransferase epsilon (Agpat5, Q8CGN6); Phosphatidate cytidylyltransferase 2 (Cds2, Q99L43); Phosphatidate cytidylyltransferase 2 (Cds2, Q6NSU1); CDP-diacylglycerol--glycerol-3-phosphate 3-phosphatidyltransferase, mitochondrial (Pgs1, Q8BHF7); CDP-diacylglycerol--glycerol-3-phosphate 3-phosphatidyltransferase, mitochondrial (Pgs1, Q8R4R7); Phosphatidylglycerophosphatase and protein-tyrosine phosphatase 1 (Ptpmt1, Q66GT5); Phosphatidylglycerophosphatase and protein-tyrosine phosphatase 1 (Ptpmt1, Q9D622); Glycerol-3-phosphate acyltransferase; Cardiolipin synthase

Genes in the diagram:
Gpam, Crls1

Metabolites:
CDP-DG(i-16:0/i-18:0); Coenzyme A; Cytidine monophosphate; Cytidine triphosphate; Dihydroxyacetone phosphate; Glycerol 3-phosphate; Hydrogen Ion; Isotridecanoyl-CoA; NAD; NADH; PG(16:0/16:0); Phosphate; Pyrophosphate; Tridecanoyl-CoA; Water

References:
PMID 3027100, PMID 3755721, PMID 3015943, PMID 1721057, PMID 16682971, PMID 16141072